metacyc:mixed acid fermentation in Pseudomonas putida KT2440
Subsystem of Pseudomonas putida KT2440 merged with RP_model_1_4 (brsynth/rptools), a genome-scale metabolic model of Pseudomonas putida KT2440. It holds 10 reactions and 13 genes.

reaction | equation | compartment | EC | gene rule | PMID
R29CE564 | H(+) + NADH + oxaloacetate <=> NAD(+) + (S)-malate | cytoplasm | 1.1.1.299, 1.1.1.37 | MDH_PSEPK | -
R259D89AB | H(+) + NADH + pyruvate <=> (R)-lactate + NAD(+) | cytoplasm | 1.1.1.28 | Q88MC4_PSEPK | -
R60B0BE3 | CoA + acetaldehyde + NAD(+) <=> H(+) + NADH + acetyl-CoA | cytoplasm | 1.2.1.10 | pWW0_093 | -
REA1C9317 | CoA + acetyl phosphate <=> acetyl-CoA + phosphate | cytoplasm | 2.3.1.8 | PTA_PSEPK | -
RFA5C4F15 | H2O + acetyl-CoA + oxaloacetate => H(+) + CoA + citrate | cytoplasm | 2.3.3.1, 2.3.3.16, 2.3.3.3 | Q88FA4_PSEPK | -
RCB2584A5 | citrate <=> H2O + cis-aconitate | cytoplasm | 4.2.1.3 | Q88KF1_PSEPK or Q88L24_PSEPK | -
RED78552D | H2O + fumarate <=> (S)-malate | cytoplasm | 4.2.1.2 | FUMC_PSEPK or Q88PA6_PSEPK or Q88PF3_PSEPK | -
R3E60B554 | acetate + ATP <=> acetyl phosphate + ADP | cytoplasm | 2.7.2.1, 2.7.2.15 | - | -
R7440BED0 | H(+) + NADH + acetaldehyde => ethanol + NAD(+) | cytoplasm | 1.1.1.1, 1.1.1.71 | Q88G86_PSEPK | -
RC978DBA | H(+) + ADP + phosphoenolpyruvate => pyruvate + ATP | cytoplasm | 2.7.1.40 | Q88EZ9_PSEPK or Q88N54_PSEPK | -